SRR9222265.asm1 (Gibbons-Lab/2021_microbiome_course_data): Nicotinate and nicotinamide metabolism
Organism: an organism or community that the file does not name
3 reactions and 1 gene.
The model file names no subsystems; reactions are grouped by the subsystem or pathway that their identifiers have in BiGG, VMH, KEGG or MetaCyc, so a group may be only a fragment of its pathway.

- L-Aspartate + Nicotinamide adenine dinucleotide => 2 H+ + Iminoaspartate + Nicotinamide adenine dinucleotide - reduced in the cytosol. L-aspartate oxidase (EC 1.4.1.21), encoded by k141_110_130. Rhea 42440, 42441; KEGG R07410; MetaNetX MNXR96089.
- L-Aspartate + Nicotinamide adenine dinucleotide phosphate => 2 H+ + Iminoaspartate + Nicotinamide adenine dinucleotide phosphate - reduced in the cytosol. L-aspartate oxidase (EC 1.4.1.21), encoded by k141_110_130. Rhea 42444, 42445; KEGG R07407; MetaNetX MNXR96090.
- H+ + Nicotinate + 5-Phospho-alpha-D-ribose 1-diphosphate <=> Nicotinate D-ribonucleotide + Diphosphate in the cytosol. NAPRTase (rev) (EC 2.4.2.11), no gene assigned. Rhea 13393, 13394; MetaNetX MNXR101910.